Fatty acid elongation (even-chain) in Homo sapiens
Subsystem of Generic genome-scale metabolic model of Homo sapiens (QuantitativeBiology/ai-hackathon-humangem), a genome-scale metabolic model of Homo sapiens. It holds 20 reactions and 15 genes.

1. very-long-chain 3-oxoacyl-CoA synthase (malonyl-CoA), EC 2.3.1.199
   H+ + malonyl-CoA + palmitoyl-CoA => 3-oxooctadecanoyl-CoA + CO2 + CoA  (cytosol)
   Genes: ELOVL5 or ELOVL1 or ELOVL4 or ELOVL3 or ELOVL7 or ELOVL6 or ELOVL2
   Evidence: PMID 16564093, 19505953, 17583696, 12032166, 11567032
   Rhea 35316, 35315; KEGG R07758; MetaNetX MNXR190458

2. 3-hydroxyoctadecanoyl-CoA:NADP+ oxidoreductase, EC 1.1.1.330
   3-oxooctadecanoyl-CoA + H+ + NADPH => 3-hydroxyoctadecanoyl-CoA + NADP+  (cytosol)
   Genes: HSD17B12
   Evidence: PMID 10479480, 12482854
   Rhea 35301, 35299; KEGG R07759; MetaNetX MNXR198511

3. very-long-chain (3R)-3-hydroxyacyl-CoA dehydratase (3-hydroxyoctadecanoyl-CoA), EC 4.2.1.134
   3-hydroxyoctadecanoyl-CoA => (2E)-octadecenoyl-CoA + H2O  (cytosol)
   Genes: HACD3 or HIGD2A or HACD1 or HACD4 or HACD2
   Evidence: PMID 16564093, 4379659
   Rhea 35348, 35347; KEGG R07760; MetaNetX MNXR198513

4. octadecanoyl-CoA:NADP+ trans-2-oxidoreductase, EC 1.3.1.93
   (2E)-octadecenoyl-CoA + H+ + NADPH => NADP+ + stearoyl-CoA  (cytosol)
   Genes: TECR or TECRL
   Evidence: PMID 12482854, 10479480
   Rhea 35353, 35351; KEGG R07761; MetaNetX MNXR190960

5. very-long-chain 3-oxoacyl-CoA synthase (malonyl-CoA), EC 2.3.1.199
   H+ + malonyl-CoA + stearoyl-CoA => 3-oxoeicosanoyl-CoA + CO2 + CoA  (cytosol)
   Genes: ELOVL5 or ELOVL1 or ELOVL4 or ELOVL3 or ELOVL7 or ELOVL6 or ELOVL2
   Evidence: PMID 10479480
   Rhea 35319; MetaNetX MNXR188746

6. hydroxysteroid 17-beta dehydrogenase (3-oxoeicosanoyl-CoA), EC 1.1.1.330
   3-oxoeicosanoyl-CoA + H+ + NADPH => 3-hydroxyeicosanoyl-CoA + NADP+  (cytosol)
   Genes: HSD17B12
   Evidence: PMID 10479480
   Rhea 35339; MetaNetX MNXR198507

7. very-long-chain (3R)-3-hydroxyacyl-CoA dehydratase (3-hydroxyeicosanoyl-CoA), EC 4.2.1.134
   3-hydroxyeicosanoyl-CoA => (2E)-eicosenoyl-CoA + H2O  (cytosol)
   Genes: HACD3 or HIGD2A or HACD1 or HACD4 or HACD2
   Evidence: PMID 10479480
   MetaNetX MNXR103452

8. very-long-chain enoyl-CoA reductase ((2E)-eicosenoyl-CoA), EC 1.3.1.93
   (2E)-eicosenoyl-CoA + H+ + NADPH => eicosanoyl-CoA + NADP+  (cytosol)
   Genes: TECR or TECRL
   Evidence: PMID 10479480
   Rhea 39180, 39179; MetaNetX MNXR103453

9. very-long-chain 3-oxoacyl-CoA synthase (eicosanoyl-CoA), EC 2.3.1.199
   eicosanoyl-CoA + H+ + malonyl-CoA => 3-oxodocosanoyl-CoA + CO2 + CoA  (cytosol)
   Genes: ELOVL5 or ELOVL1 or ELOVL4 or ELOVL3 or ELOVL7 or ELOVL6 or ELOVL2
   Evidence: PMID 10479480, 19826053
   Rhea 35328, 35327; MetaNetX MNXR188750

10. hydroxysteroid 17-beta dehydrogenase (3-oxodocosanoyl-CoA), EC 1.1.1.330
   3-oxodocosanoyl-CoA + H+ + NADPH => 3-hydroxydocosanoyl-CoA + NADP+  (cytosol)
   Genes: HSD17B12
   Evidence: PMID 10479480
   Rhea 35345, 35343; MetaNetX MNXR198509

11. very-long-chain (3R)-3-hydroxyacyl-CoA dehydratase (3-hydroxydocosanoyl-CoA), EC 4.2.1.134
   3-hydroxydocosanoyl-CoA => (2E)-docosenoyl-CoA + H2O  (cytosol)
   Genes: HACD3 or HIGD2A or HACD1 or HACD4 or HACD2
   Evidence: PMID 10479480
   MetaNetX MNXR146262

12. very-long-chain enoyl-CoA reductase ((2E)-docosenoyl-CoA), EC 1.3.1.93
   (2E)-docosenoyl-CoA + H+ + NADPH => docosanoyl-CoA + NADP+  (cytosol)
   Genes: TECR or TECRL
   Evidence: PMID 10479480
   Rhea 39192, 39191; MetaNetX MNXR146264

13. very-long-chain 3-oxoacyl-CoA synthase (docosanoyl-CoA), EC 2.3.1.199
   docosanoyl-CoA + H+ + malonyl-CoA => 3-oxotetracosanoyl-CoA + CO2 + CoA  (cytosol)
   Genes: ELOVL5 or ELOVL1 or ELOVL4 or ELOVL3 or ELOVL7 or ELOVL6 or ELOVL2
   Evidence: PMID 10479480
   Rhea 36508, 36507; MetaNetX MNXR146266

14. hydroxysteroid 17-beta dehydrogenase (3-oxotetracosanoyl-CoA), EC 1.1.1.330
   3-oxotetracosanoyl-CoA + H+ + NADPH => 3-hydroxytetracosanoyl-CoA + NADP+  (cytosol)
   Genes: HSD17B12
   Evidence: PMID 10479480
   MetaNetX MNXR151222

15. very-long-chain (3R)-3-hydroxyacyl-CoA dehydratase (3-hydroxytetracosanoyl-CoA), EC 4.2.1.134
   3-hydroxytetracosanoyl-CoA => (2E)-tetracosenoyl-CoA + H2O  (cytosol)
   Genes: HACD3 or HIGD2A or HACD1 or HACD4 or HACD2
   Evidence: PMID 10479480
   MetaNetX MNXR138742

16. very-long-chain enoyl-CoA reductase ((2E)-tetracosenoyl-CoA), EC 1.3.1.93
   (2E)-tetracosenoyl-CoA + H+ + NADPH => NADP+ + tetracosanoyl-CoA  (cytosol)
   Genes: TECR or TECRL
   Evidence: PMID 10479480
   Rhea 39204, 39203; MetaNetX MNXR103461

17. very-long-chain 3-oxoacyl-CoA synthase (malonyl-CoA), EC 2.3.1.199
   H+ + malonyl-CoA + tetracosanoyl-CoA => 3-oxohexacosanoyl-CoA + CO2 + CoA  (cytosol)
   Genes: ELOVL5 or ELOVL1 or ELOVL4 or ELOVL3 or ELOVL7 or ELOVL6 or ELOVL2
   Evidence: PMID 18728184, 16036915
   Rhea 36516, 36515; MetaNetX MNXR189283

18. hydroxysteroid 17-beta dehydrogenase (3-oxohexacosanoyl-CoA), EC 1.1.1.330
   3-oxohexacosanoyl-CoA + H+ + NADPH => 3-hydroxyhexacosanoyl-CoA + NADP+  (cytosol)
   Genes: HSD17B12

19. very-long-chain (3R)-3-hydroxyacyl-CoA dehydratase (3-hydroxyhexacosanoyl-CoA), EC 4.2.1.134
   3-hydroxyhexacosanoyl-CoA => (2E)-hexacosenoyl-CoA + H2O  (cytosol)
   Genes: HACD3 or HIGD2A or HACD1 or HACD4 or HACD2

20. very-long-chain enoyl-CoA reductase ((2E)-hexacosenoyl-CoA), EC 1.3.1.93
   (2E)-hexacosenoyl-CoA + H+ + NADPH => hexacosanoyl-CoA + NADP+  (cytosol)
   Genes: TECR or TECRL
   Rhea 39216, 39215; MetaNetX MNXR189289

Genes: ELOVL5, ELOVL1, ELOVL4, ELOVL3, ELOVL7, ELOVL6, ELOVL2, HSD17B12, HACD3, HIGD2A, HACD1, HACD4, HACD2, TECR, TECRL